EXC-STARCH-N27 in an organism or community that the file does not name
Subsystem of bsubtilis (hollowjellyfish0405/GEM-Analysis-gapseq-AlphaGEM-Zebrafish), a genome-scale metabolic model of an organism or community that the file does not name. It holds 10 reactions and 50 genes.

1. ATP phosphohydrolase (protein-secreting), EC 7.1.2.2, 3.6.3.14
   H2O + ATP -> Phosphate + H+ + ADP  (cytosol)
   Genes: ((sp_C0SP98_C0SP98 or sp_O05519_O05519 or sp_O06476_O06476 or sp_O06967_O06967 or sp_O07549_O07549 or sp_O07550_O07550 or sp_O31502_O31502 or sp_O31658_O31658 or sp_O31707_O31707 or sp_O31708_O31708 or sp_O31716_O31716 or sp_O32151_O32151 or sp_O34512_O34512 or sp_P23445_P23445 or sp_P24136_P24136 or sp_P24137_P24137 or sp_P26905_P26905 or sp_P36947_P36947 or sp_P42064_P42064 or sp_P42954_P42954 or sp_P45861_P45861 or sp_P54537_P54537 or sp_P54718_P54718 or sp_P54954_P54954 or sp_P68579_P68579 or sp_P71021_P71021 or sp_P80866_P80866 or sp_P94440_P94440 or sp_Q45460_Q45460) and (sp_O32081_O32081 or sp_P37808_P37808) and sp_P37809_P37809 and sp_P37810_P37810 and sp_P37812_P37812 and (sp_P46341_P46341 or sp_P46342_P46342) and (sp_P54719_P54719 or sp_P71082_P71082 or sp_P94367_P94367) and sp_P94366_P94366) or sp_O35013_O35013 or sp_Q796Z1_Q796Z1

2. alpha-amylase, EC 3.2.1.1
   Starch <-> Dextrin  (cytosol)
   Genes: sp_O05242_O05242 or sp_O06994_O06994 or sp_O34364_O34364 or sp_P39795_P39795

3. Pullulanase (exo, acting on n27-Starch with 3 alpha1-4 bonds), EC 3.2.1.41, 3.2.1.69
   3 H2O + starch (n=27, 3xalpha1-6, 23xalpha1-4)-e0 -> 2 Amylotriose + Maltotridecaose-e0 + Maltooctaose-e0  (extracellular space)
   Genes: sp_C0SPA0_C0SPA0

4. ATP phosphohydrolase (disaccharide-importing), EC 7.5.2.1, 3.6.3.19
   H2O [cytosol] + ATP [cytosol] + Amylotriose [extracellular space] -> Phosphate [cytosol] + H+ [cytosol] + ADP [cytosol] + Amylotriose [cytosol]
   Genes: sp_O32151_O32151 or sp_O34362_O34362 or sp_P94360_P94360

5. alpha or beta glcosidase (acting on maltooctaose), EC 3.2.1.1
   3 H2O + Maltooctaose-e0 -> 4 Maltose  (extracellular space)
   Genes: sp_O05242_O05242 or sp_O06994_O06994 or sp_O34364_O34364 or sp_P39795_P39795

6. Maltose-ABC transport, EC 3.6.3.18, 3.6.3.19, 3.A.1.1.-
   H2O [cytosol] + ATP [cytosol] + Maltose [extracellular space] -> Phosphate [cytosol] + H+ [cytosol] + Maltose [cytosol] + ADP [cytosol]
   Genes: sp_O32151_O32151 or sp_O34362_O34362 or sp_P94360_P94360 or sp_O06990_O06990

7. alpha or beta glcosidase (acting on maltotridecaose), EC 3.2.1.1
   6 H2O + Maltotridecaose-e0 -> D-Glucose + 6 Maltose  (extracellular space)
   Genes: sp_O05242_O05242 or sp_O06994_O06994 or sp_O34364_O34364 or sp_P39795_P39795

8. Pullulanase (exo, acting on n19-Starch with 3 alpha1-4 bonds), EC 3.2.1.41, 3.2.1.69
   3 H2O + starch (n=19, 3xalpha1-6, 15xalpha1-4)-e0 -> 2 D-Glucose + Maltohexaose-e0 + Maltoundecaose-e0  (extracellular space)
   Genes: sp_C0SPA0_C0SPA0

9. alpha or beta glcosidase (acting on maltoundecaose), EC 3.2.1.1
   5 H2O + Maltoundecaose-e0 -> D-Glucose + 5 Maltose  (extracellular space)
   Genes: sp_O05242_O05242 or sp_O06994_O06994 or sp_O34364_O34364 or sp_P39795_P39795

10. alpha or beta glcosidase (acting on maltohexose), EC 3.2.1.1
   2 H2O + Maltohexaose-e0 -> 3 Maltose  (extracellular space)
   Genes: sp_O05242_O05242 or sp_O06994_O06994 or sp_O34364_O34364 or sp_P39795_P39795

Genes: sp_C0SP98_C0SP98, sp_O05519_O05519, sp_O06476_O06476, sp_O06967_O06967, sp_O07549_O07549, sp_O07550_O07550, sp_O31502_O31502, sp_O31658_O31658, sp_O31707_O31707, sp_O31708_O31708, sp_O31716_O31716, sp_O32151_O32151, sp_O34512_O34512, sp_P23445_P23445, sp_P24136_P24136, sp_P24137_P24137, sp_P26905_P26905, sp_P36947_P36947, sp_P42064_P42064, sp_P42954_P42954, sp_P45861_P45861, sp_P54537_P54537, sp_P54718_P54718, sp_P54954_P54954, sp_P68579_P68579, sp_P71021_P71021, sp_P80866_P80866, sp_P94440_P94440, sp_Q45460_Q45460, sp_O32081_O32081, sp_P37808_P37808, sp_P37809_P37809, sp_P37810_P37810, sp_P37812_P37812, sp_P46341_P46341, sp_P46342_P46342, sp_P54719_P54719, sp_P71082_P71082, sp_P94367_P94367, sp_P94366_P94366, sp_O35013_O35013, sp_Q796Z1_Q796Z1, sp_O34362_O34362, sp_P94360_P94360, sp_O06990_O06990, sp_O05242_O05242, sp_O06994_O06994, sp_O34364_O34364, sp_P39795_P39795, sp_C0SPA0_C0SPA0